gapfilled_cpd15500_c0 (C-CoMP-STC/GEM-mit1002): Pentose phosphate pathway
Organism: an organism or community that the file does not name
21 reactions and 14 genes.
The model file names no subsystems; reactions are grouped by the subsystem or pathway that their identifiers have in BiGG, VMH, KEGG or MetaCyc, so a group may be only a fragment of its pathway.

1. ATP:D-ribose 5-phosphotransferase, EC 2.7.1.15
   ATP + D-Ribose -> ADP + H+ + ribose-5-phosphate  (cytosol)
   Genes: 2885

2. D-ribose-5-phosphate aldose-ketose-isomerase, EC 5.3.1.6
   ribose-5-phosphate <-> D-Ribulose5-phosphate  (cytosol)
   Genes: 2889

3. D-Ribulose-5-phosphate 3-epimerase, EC 5.1.3.1
   D-Ribulose5-phosphate <-> D-Xylulose5-phosphate  (cytosol)
   Genes: 425

4. Sedoheptulose-7-phosphate:D-glyceraldehyde-3-phosphate glycolaldehyde transferase, EC 2.2.1.1
   Glyceraldehyde3-phosphate + Sedoheptulose7-phosphate <-> ribose-5-phosphate + D-Xylulose5-phosphate  (cytosol)
   Genes: 839

5. ATP:D-ribose-5-phosphate diphosphotransferase, EC 2.7.6.1
   ATP + ribose-5-phosphate <-> AMP + H+ + PRPP  (cytosol)
   Genes: 1447 or 1448

6. D-Ribose 1,5-phosphomutase, EC 5.4.2.2, 5.4.2.7
   Ribose 1-phosphate <-> ribose-5-phosphate  (cytosol)

7. D-ribose-5-phosphate aldose-ketose-isomerase, EC 5.3.1.6
   alpha-D-Ribose 5-phosphate <-> D-Ribulose5-phosphate  (cytosol)

8. D-arabino-hex-3-ulose-6-phosphate formaldehyde-lyase (D-ribulose-5-phosphate-forming), EC 4.1.2.43
   Formaldehyde + D-Ribulose5-phosphate <-> D-arabino-6-Phospho-hex-3-ulose  (cytosol)

9. D-arabino-hex-3-ulose-6-phosphate isomerase, EC 5.3.1.27
   D-arabino-6-Phospho-hex-3-ulose <-> 6-O-phosphonato-beta-D-fructofuranose  (cytosol)

10. TRANSALDOL-RXN, EC 2.2.1.2
   Glyceraldehyde3-phosphate + Sedoheptulose7-phosphate <-> D-Erythrose4-phosphate + 6-O-phosphonato-beta-D-fructofuranose  (cytosol)

11. sedoheptulose-7-phosphate:D-glyceraldehyde-3-phosphate glyceronetransferase, EC 2.2.1.2
   Glyceraldehyde3-phosphate + Sedoheptulose7-phosphate <-> D-fructose-6-phosphate + D-Erythrose4-phosphate  (cytosol)
   Genes: 2976

12. Deoxyribokinase, EC 2.7.1.15
   ADP + H+ + deoxyribose-5-phosphate <-> ATP + Thyminose  (cytosol)
   Genes: 2885

13. beta-D-Glucose-6-phosphate:NADP+ 1-oxoreductase, EC 1.1.1.49
   NADP + beta-D-Glucose 6-phosphate <-> NADPH + H+ + 6-phospho-D-glucono-1-5-lactone  (cytosol)

14. 6-Phospho-D-glucono-1,5-lactone lactonohydrolase, EC 3.1.1.31
   H2O + 6-phospho-D-glucono-1-5-lactone -> H+ + 6-Phospho-D-gluconate  (cytosol)
   Genes: 2323

15. 6-Phospho-D-gluconate hydro-lyase(2-dehydro-3-deoxy-6-phospho-D-gluconate-forming), EC 4.2.1.12
   6-Phospho-D-gluconate -> H2O + 2-Keto-3-deoxy-6-phosphogluconate  (cytosol)
   Genes: 2322

16. 2-dehydro-3-deoxy-D-gluconate-6-phosphate D-glyceraldehyde-3-phosphate-lyase, EC 4.1.2.-, 4.1.2.14
   2-Keto-3-deoxy-6-phosphogluconate <-> Pyruvate + Glyceraldehyde3-phosphate  (cytosol)
   Genes: 2320 or 2349

17. 6-Phospho-D-gluconate:NADP+ 2-oxidoreductase (decarboxylating), EC 1.1.1.351, 1.1.1.44
   NADP + 6-Phospho-D-gluconate -> NADPH + CO2 + D-Ribulose5-phosphate  (cytosol)
   Genes: 2314

18. 6-Phospho-D-gluconate hydro-lyase(2-dehydro-3-deoxy-6-phospho-D-gluconate-forming), EC 4.2.1.12
   6-Phospho-D-gluconate -> H2O + 2-Dehydro-3-deoxy-D-galactonate 6-phosphate  (cytosol)
   Genes: 2322

19. ATP:D-Gluconate 6-phosphotransferase, EC 2.7.1.12
   ATP + GLCN <-> ADP + H+ + 6-Phospho-D-gluconate  (cytosol)

20. D-gluconate hydro-lyase (2-dehydro-3-deoxy-D-gluconate-forming), EC 4.2.1.140, 4.2.1.39
   GLCN -> H2O + 2-keto-3-deoxygluconate  (cytosol)

21. ATP:2-dehydro-3-deoxy-D-gluconate 6-phosphotransferase, EC 2.7.1.178, 2.7.1.45
   ATP + 2-keto-3-deoxygluconate -> ADP + H+ + 2-Keto-3-deoxy-6-phosphogluconate  (cytosol)
   Genes: 3194 or 2350